A KEGG organism pathway
Organism: Morus notabilis (Eukaryotes > Plants > Eudicots > Mulberry family)
Derived from the reference map by orthology, which does not show that the pathway is active here.
Only part of this genome's gene assignments is listed here. (part 5 of 5)

[Further reactions]
  Pseudobaptigenin <=> 2',7-Dihydroxy-4',5'-methylenedioxyisoflavone. Pseudobaptigenin + [Reduced NADPH---hemoprotein reductase] + Oxygen <=> 2',7-Dihydroxy-4',5'-methylenedioxyisoflavone + [Oxidized NADPH---hemoprotein reductase] + H2O (R07746, EC 1.14.14.90). Catalysed by isoflavone/4'-methoxyisoflavone 2'-hydroxylase: 21392635, 21392637, 21392638, 21392639, 21392640, 21392641.
  Abscisate <=> 8'-Hydroxyabscisate. Abscisate + [Reduced NADPH---hemoprotein reductase] + Oxygen <=> 8'-Hydroxyabscisate + [Oxidized NADPH---hemoprotein reductase] + H2O (R07202, EC 1.14.14.137). Catalysed by (+)-abscisic acid 8'-hydroxylase: 112095132, 21389777, 21392134, 21407981, 21410144.
  Abscisate <=> Abscisic acid glucose ester. Abscisate + UDP-glucose <=> Abscisic acid glucose ester + UDP (R07575, EC 2.4.1.263). Catalysed by abscisate beta-glucosyltransferase: 21410108.
  dTDP-L-rhamnose <=> dTDP-4-oxo-6-deoxy-D-glucose. dTDP-L-rhamnose + NADP+ <=> dTDP-4-oxo-6-deoxy-D-glucose + NADPH + H+ (R08935, EC 1.1.1.-). Catalysed by 3,5-epimerase/4-reductase: 21405913.
  (6E)-8-Hydroxygeraniol <=> (6E)-8-Oxogeranial. (6E)-8-Hydroxygeraniol + 2 NADP+ <=> (6E)-8-Oxogeranial + 2 NADPH + 2 H+ (R08499, EC 1.1.1.324). Catalysed by 8-hydroxygeraniol dehydrogenase: 21385909, 21385910, 21409376, 21409442.
  Geranyl diphosphate <=> all-trans-Nonaprenyl diphosphate. Geranyl diphosphate + 7 Isopentenyl diphosphate <=> all-trans-Nonaprenyl diphosphate + 7 Diphosphate (R09250, EC 2.5.1.84). Catalysed by all-trans-nonaprenyl-diphosphate synthase: 21403646.
  delta-Carotene <=> epsilon-Carotene (R07840, EC 5.5.1.18). Catalysed by lycopene epsilon-cyclase: 21409938.
  beta-Carotene <=> 9-cis-beta-Carotene (R10282, EC 5.2.1.14). Catalysed by beta-carotene isomerase: 21395752.
  9-cis-beta-Carotene <=> 9-cis-10'-Apo-beta-carotenal. 9-cis-beta-Carotene + Oxygen <=> 9-cis-10'-Apo-beta-carotenal + beta-Ionone (R10557, EC 1.13.11.68). Catalysed by 9-cis-beta-carotene 9',10'-cleaving dioxygenase: 21404643.
  9-cis-10'-Apo-beta-carotenal <=> Carlactone. 9-cis-10'-Apo-beta-carotenal + 2 Oxygen <=> Carlactone + (2E,4E,6E)-7-Hydroxy-4-methylhepta-2,4,6-trienal (R10558, EC 1.13.11.69). Catalysed by carlactone synthase / all-trans-10'-apo-beta-carotenal 13,14-cleaving dioxygenase: 21393994.
  Links Echinenone and 3'-Hydroxyechinenone. Echinenone + 2 Reduced ferredoxin + H+ + Oxygen <=> 3'-Hydroxyechinenone + 2 Oxidized ferredoxin + H2O (R07561, EC 1.14.15.24). Catalysed by beta-carotene 3-hydroxylase: 21383781, 21397383, 21406978.
  Links 3'-Hydroxyechinenone and Adonixanthin. 3'-Hydroxyechinenone + 2 Reduced ferredoxin + H+ + Oxygen <=> Adonixanthin + 2 Oxidized ferredoxin + H2O (R07569, EC 1.14.15.24). Catalysed by beta-carotene 3-hydroxylase: 21383781, 21397383, 21406978.
  Echinenone <=> 3-Hydroxyechinenone. Echinenone + 2 Reduced ferredoxin + H+ + Oxygen <=> 3-Hydroxyechinenone + 2 Oxidized ferredoxin + H2O (R07562, EC 1.14.15.24). Catalysed by beta-carotene 3-hydroxylase: 21383781, 21397383, 21406978.
  3-Hydroxyechinenone <=> Adonixanthin. 3-Hydroxyechinenone + 2 Reduced ferredoxin + H+ + Oxygen <=> Adonixanthin + 2 Oxidized ferredoxin + H2O (R07570, EC 1.14.15.24). Catalysed by beta-carotene 3-hydroxylase: 21383781, 21397383, 21406978.
  Violaxanthin <=> Capsorubin (R07320, EC 5.3.99.8). Catalysed by capsanthin/capsorubin synthase: 21399354.
  Antheraxanthin <=> Capsanthin (R07321, EC 5.3.99.8). Catalysed by capsanthin/capsorubin synthase: 21399354.
  Dihydrokaempferol <=> Taxifolin. Dihydrokaempferol + [Reduced NADPH---hemoprotein reductase] + Oxygen <=> Taxifolin + [Oxidized NADPH---hemoprotein reductase] + H2O (R03124, EC 1.14.14.82). Catalysed by flavonoid 3'-monooxygenase: 21388201, 21388202.
  Dihydrokaempferol <=> Kaempferol. Dihydrokaempferol + 2-Oxoglutarate + Oxygen <=> Kaempferol + Succinate + CO2 + H2O (R03126, EC 1.14.20.6). Catalysed by flavonol synthase: 21396296, 21403067, 21406496, 21406497, 21406498.
  Kaempferol <=> Quercetin. Kaempferol + [Reduced NADPH---hemoprotein reductase] + Oxygen <=> Quercetin + [Oxidized NADPH---hemoprotein reductase] + H2O (R06538, EC 1.14.14.82). Catalysed by flavonoid 3'-monooxygenase: 21388201, 21388202.
  Kaempferol 3-O-glucoside <=> Kaempferol 3-O-beta-D-glucosyl-(1->2)-beta-D-glucoside. Kaempferol 3-O-glucoside + UDP-glucose <=> Kaempferol 3-O-beta-D-glucosyl-(1->2)-beta-D-glucoside + UDP (R06804, EC 2.4.1.239). Catalysed by flavonol-3-O-glucoside/galactoside glucosyltransferase: 112091447, 21385735, 21393840, 21398149.
  Kaempferol 3-O-glucoside <=> Kaempferol-3-O-rutinoside. Kaempferol 3-O-glucoside + UDP-L-rhamnose <=> Kaempferol-3-O-rutinoside + UDP (R12046, EC 2.4.1.159). Catalysed by flavonol-3-O-glucoside L-rhamnosyltransferase: 112091444, 21385665, 21393595, 21393596.
  Kaempferol-3-O-galactoside <=> Kaempferol 3-O-beta-D-glucosylgalactoside. Kaempferol-3-O-galactoside + UDP-glucose <=> Kaempferol 3-O-beta-D-glucosylgalactoside + UDP (R08128, EC 2.4.1.-). Catalysed by flavonol-3-O-glucoside/galactoside glucosyltransferase: 112091447, 21385735, 21393840, 21398149.
  cis-3,4-Leucopelargonidin <=> Dihydrokaempferol. cis-3,4-Leucopelargonidin + 2-Oxoglutarate + Oxygen <=> Dihydrokaempferol + Succinate + CO2 + H2O (R06540, EC 1.14.20.4). Catalysed by anthocyanidin synthase: 21405925.
  cis-3,4-Leucopelargonidin <=> Afzelechin. cis-3,4-Leucopelargonidin + NADPH + H+ <=> Afzelechin + NADP+ + H2O (R06615, EC 1.17.1.3). Catalysed by leucoanthocyanidin reductase: 112091008, 21405124.
  Pelargonidin <=> Pelargonidin 3-O-glucoside. Pelargonidin + UDP-glucose <=> Pelargonidin 3-O-glucoside + UDP (R06534, EC 2.4.1.115). Catalysed by anthocyanidin 3-O-glucosyltransferase: 21402630.
  Fe-coproporphyrin III <=> Coproporphyrin III. Fe-coproporphyrin III + 2 H+ <=> Coproporphyrin III + Fe2+ (R11329, EC 4.99.1.9). Catalysed by protoporphyrin/coproporphyrin ferrochelatase: 21398202, 21402464.
  Aminofructose 6-phosphate <=> Iminoerythrose 4-phosphate. Aminofructose 6-phosphate + D-Ribose 5-phosphate <=> Iminoerythrose 4-phosphate + Sedoheptulose 7-phosphate (R06590, EC 2.2.1.1). Catalysed by transketolase: 21408272.
  Cadaverine <=> 5-Aminopentanal. Cadaverine + H2O + Oxygen <=> 5-Aminopentanal + Ammonia + Hydrogen peroxide (R06740, EC 1.4.3.21). Catalysed by primary-amine oxidase: 21395595, 21395599, 21395600, 21397679, 21406007, 21406008, 21410311.
  AMP <=> ADP. ADP + H2O <=> AMP + Orthophosphate (R00122, EC 3.6.1.5). Catalysed by apyrase: 21385727; apyrase: 21396851.
  AMP <=> ADP. ATP + AMP <=> 2 ADP (R00127, EC 2.7.4.3). Catalysed by adenylate kinase: 112095300, 21384691, 21386241, 21387381, 21390173, 21392574, 21396212, 21400245, 21400616; adenylate kinase: 21397555.
  AMP <=> IMP. AMP + H2O <=> IMP + Ammonia (R00181, EC 3.5.4.6). Catalysed by AMP deaminase: 21399439, 21403935.
  IMP <=> 1-(5'-Phosphoribosyl)-5-formamido-4-imidazolecarboxamide. IMP + H2O <=> 1-(5'-Phosphoribosyl)-5-formamido-4-imidazolecarboxamide (R01127, EC 3.5.4.10). Catalysed by phosphoribosylaminoimidazolecarboxamide formyltransferase / IMP cyclohydrolase: 21398615.
  IMP <=> Xanthosine 5'-phosphate. IMP + NAD+ + H2O <=> Xanthosine 5'-phosphate + NADH + H+ (R01130, EC 1.1.1.205). Catalysed by IMP dehydrogenase: 21402194.
  Xanthosine 5'-phosphate <=> Xanthine. Xanthosine 5'-phosphate + Diphosphate <=> Xanthine + 5-Phospho-alpha-D-ribose 1-diphosphate (R02142, EC 2.4.2.8). Catalysed by hypoxanthine phosphoribosyltransferase: 112095381, 21384847.
  Xanthosine 5'-phosphate <=> Xanthosine. Xanthosine 5'-phosphate + H2O <=> Xanthosine + Orthophosphate (R02719, EC 3.1.3.5). Catalysed by 5'/3'-nucleotidase: 112090528, 21387953, 21387954, 21396661, 21409921.
  L-Asparagine <=> L-Aspartate. L-Asparagine + H2O <=> L-Aspartate + Ammonia (R00485, EC 3.5.1.1). Catalysed by L-asparaginase / beta-aspartyl-peptidase: 112092570, 21390203, 21399717.
  Sulfate <=> Adenylyl sulfate. ATP + Sulfate <=> Diphosphate + Adenylyl sulfate (R00529, EC 2.7.7.4). Catalysed by 3'-phosphoadenosine 5'-phosphosulfate synthase: 21396515, 21399105.
  L-Asparagine <=> L-Aspartate. ATP + L-Aspartate + L-Glutamine + H2O <=> AMP + Diphosphate + L-Asparagine + L-Glutamate (R00578, EC 6.3.5.4). Catalysed by asparagine synthase (glutamine-hydrolysing): 21390992, 21404938.
  N-Acetylornithine <=> L-Ornithine. N-Acetylornithine + H2O <=> Acetate + L-Ornithine (R00669, EC 3.5.1.14, 3.5.1.16). Catalysed by acetylornithine deacetylase: 21406046; aminoacylase: 21386492, 21396903, 21403086.
  (S)-Lactate <=> Pyruvate. (S)-Lactate + NAD+ <=> Pyruvate + NADH + H+ (R00703, EC 1.1.1.27). Catalysed by L-lactate dehydrogenase: 21402005.
  Ethanol <=> Acetaldehyde. Ethanol + NADP+ <=> Acetaldehyde + NADPH + H+ (R00746, EC 1.1.1.2). Catalysed by alcohol dehydrogenase (NADP+): 112090924, 21399995, 21399999, 21400001, 21400003.
  Ethanol <=> Acetaldehyde. Ethanol + NAD+ <=> Acetaldehyde + NADH + H+ (R00754, EC 1.1.1.1). Catalysed by S-(hydroxymethyl)glutathione dehydrogenase / alcohol dehydrogenase: 112091578, 112094712, 21394915, 21394916, 21395940, 21398977; alcohol dehydrogenase class-P: 21384487, 21387053, 21389646, 21389650, 21398466.
  5-Phosphoribosylamine <=> 5-Phospho-alpha-D-ribose 1-diphosphate. 5-Phosphoribosylamine + Diphosphate + L-Glutamate <=> L-Glutamine + 5-Phospho-alpha-D-ribose 1-diphosphate + H2O (R01072, EC 2.4.2.14). Catalysed by amidophosphoribosyltransferase: 21395473.
  L-Leucine <=> 4-Methyl-2-oxopentanoate. L-Leucine + 2-Oxoglutarate <=> 4-Methyl-2-oxopentanoate + L-Glutamate (R01090, EC 2.6.1.42). Catalysed by branched-chain amino acid aminotransferase: 21385782, 21390509, 21390510, 21391165.
  Butanoyl-CoA <=> Crotonoyl-CoA. Butanoyl-CoA + FAD <=> FADH2 + Crotonoyl-CoA (R01175, EC 1.3.3.6, 1.3.8.7). Catalysed by acyl-CoA oxidase: 21385736, 21399447, 21399633, 21406821, 21406822; acyl-CoA dehydrogenase: 21386817.
  L-Asparagine <=> 3-Cyano-L-alanine. L-Asparagine <=> 3-Cyano-L-alanine + H2O (R01267, EC 3.5.5.4, 4.2.1.65). Catalysed by beta-cyano-L-alanine hydratase/nitrilase: 21399366.
  alpha-D-Glucose <=> beta-D-Glucose (R01602, EC 5.1.3.3). Catalysed by aldose 1-epimerase: 21385582, 21407864.
  beta-D-Glucose <=> beta-D-Glucose 6-phosphate. ATP + beta-D-Glucose <=> ADP + beta-D-Glucose 6-phosphate (R01600, EC 2.7.1.1). Catalysed by hexokinase: 21390410, 21396697, 21399118, 21408947.
  alpha-D-Glucose <=> alpha-D-Glucose 6-phosphate. ATP + alpha-D-Glucose <=> ADP + alpha-D-Glucose 6-phosphate (R01786, EC 2.7.1.1). Catalysed by hexokinase: 21390410, 21396697, 21399118, 21408947.
  (S)-3-Hydroxybutanoyl-CoA <=> Acetoacetyl-CoA. (S)-3-Hydroxybutanoyl-CoA + NAD+ <=> Acetoacetyl-CoA + NADH + H+ (R01975, EC 1.1.1.35). Catalysed by enoyl-CoA hydratase/3-hydroxyacyl-CoA dehydrogenase: 21384821, 21386066, 21386067, 21390618.
  2-Hexaprenyl-3-methyl-5-hydroxy-6-methoxy-1,4-benzoquinone <=> Ubiquinone-6. 2-Hexaprenyl-3-methyl-5-hydroxy-6-methoxy-1,4-benzoquinone + S-Adenosyl-L-methionine <=> Ubiquinone-6 + S-Adenosyl-L-homocysteine (R02175, EC 2.1.1.64). Catalysed by polyprenyldihydroxybenzoate methyltransferase / 3-demethylubiquinol 3-O-methyltransferase: 112091045, 21403799.
  N-Acetylornithine <=> N-Acetyl-L-glutamate 5-semialdehyde. N-Acetylornithine + 2-Oxoglutarate <=> N-Acetyl-L-glutamate 5-semialdehyde + L-Glutamate (R02283, EC 2.6.1.11). Catalysed by acetylornithine aminotransferase: 21399309.
  Cinnamaldehyde <=> Cinnamoyl-CoA. Cinnamaldehyde + CoA + NADP+ <=> Cinnamoyl-CoA + NADPH + H+ (R02506, EC 1.2.1.44). Catalysed by cinnamoyl-CoA reductase: 112091795, 112091796, 112092863, 21396681, 21396683, 21398414, 21398415, 21398416, 21398417.
  (+)-Neomenthol <=> (-)-Menthone. (+)-Neomenthol + NADP+ <=> (-)-Menthone + NADPH + H+ (R02548, EC 1.1.1.208). Catalysed by (+)-neomenthol dehydrogenase: 112091993, 21405364.
  Prunasin <=> Mandelonitrile. Prunasin + H2O <=> Mandelonitrile + D-Glucose (R02558, EC 3.2.1.21). Catalysed by beta-glucosidase: 112091302, 112091394, 112092781, 112093247, 112094672, 21385982, 21390079, 21390946, 21395039, 21401354, 21401355, 21401356, 21402010, 21402017, 21404003, 21406440, 21408363; beta-glucosidase: 112093122, 21392687, 21397856, 21397857, 21399209, 21403136, 21404893; beta-glucosidase: 21396076, 21400400.
  Long-chain acyl-CoA <=> Long-chain fatty acid. Long-chain acyl-CoA + H2O <=> Long-chain fatty acid + CoA (R09450, EC 3.1.2.2). Catalysed by acyl-coenzyme A thioesterase 1/2/4: 21400292.
  Long-chain acyl-CoA <=> Wax ester (R09474, EC 2.3.1.20). Catalysed by diacylglycerol/phytol O-acyltransferase: 21392077, 21393539.
  Long-chain acyl-CoA <=> Long-chain alcohol. Long-chain acyl-CoA + 2 NADPH + 2 H+ <=> Long-chain alcohol + 2 NADP+ + CoA (R10104, EC 1.2.1.84). Catalysed by alcohol-forming fatty acyl-CoA reductase: 21390734, 21395012, 21398246, 21405189.
  Long-chain alcohol <=> Wax ester. Long-chain acyl-CoA + Long-chain alcohol <=> CoA + Wax ester (R13459, EC 2.3.1.75). Catalysed by long-chain-alcohol O-fatty-acyltransferase: 21397175, 21411095.
  Tropine <=> Tropinone. Tropine + NADP+ <=> Tropinone + NADPH + H+ (R02832, EC 1.1.1.206). Catalysed by tropinone reductase I: 112093672, 112093676, 112093684, 21393318, 21400012, 21408011, 21408012, 21408016, 21408070.
  Prunasin <=> Amygdalin. Prunasin + D-Glucose <=> Amygdalin + H2O (R02985, EC 3.2.1.21). Catalysed by beta-glucosidase: 112091302, 112091394, 112092781, 112093247, 112094672, 21385982, 21390079, 21390946, 21395039, 21401354, 21401355, 21401356, 21402010, 21402017, 21404003, 21406440, 21408363; beta-glucosidase: 112093122, 21392687, 21397856, 21397857, 21399209, 21403136, 21404893; beta-glucosidase: 21396076, 21400400.
  (S)-3-Hydroxybutanoyl-CoA <=> Crotonoyl-CoA. (S)-3-Hydroxybutanoyl-CoA <=> Crotonoyl-CoA + H2O (R03026, EC 4.2.1.17). Catalysed by enoyl-CoA hydratase: 21392597; enoyl-CoA hydratase/3-hydroxyacyl-CoA dehydrogenase: 21384821, 21386066, 21386067, 21390618.
  (S)-2-Methylbutanoyl-CoA <=> 2-Methylbut-2-enoyl-CoA. (S)-2-Methylbutanoyl-CoA + Acceptor <=> 2-Methylbut-2-enoyl-CoA + Reduced acceptor (R03172, EC 1.3.8.7). Catalysed by acyl-CoA dehydrogenase: 21386817.
  Links (S)-2-Methylbutanoyl-CoA and CoA. (S)-2-Methylbutanoyl-CoA + Enzyme N6-(dihydrolipoyl)lysine <=> CoA + [Dihydrolipoyllysine-residue (2-methylpropanoyl)transferase] S-(2-methylbutanoyl)dihydrolipoyllysine (R03174, EC 2.3.1.168). Catalysed by 2-oxoisovalerate dehydrogenase E2 component (dihydrolipoyl transacylase): 21390612.
  Lathosterol <=> 5alpha-Cholest-8-en-3beta-ol (R03353, EC 5.3.3.5). Catalysed by cholestenol Delta-isomerase: 21391344.
  (3Z)-Phytochromobilin <=> Biliverdin. (3Z)-Phytochromobilin + 2 Oxidized ferredoxin <=> Biliverdin + 2 Reduced ferredoxin (R03678, EC 1.3.7.4). Catalysed by phytochromobilin:ferredoxin oxidoreductase: 21385429.
  5-Phosphoribosylamine <=> 5'-Phosphoribosylglycinamide. ATP + 5-Phosphoribosylamine + Glycine <=> ADP + Orthophosphate + 5'-Phosphoribosylglycinamide (R04144, EC 6.3.4.13). Catalysed by phosphoribosylamine---glycine ligase: 21385908.
  5'-Phosphoribosylglycinamide <=> 5'-Phosphoribosyl-N-formylglycinamide. 10-Formyltetrahydrofolate + 5'-Phosphoribosylglycinamide <=> Tetrahydrofolate + 5'-Phosphoribosyl-N-formylglycinamide (R04325, EC 2.1.2.2). Catalysed by phosphoribosylglycinamide formyltransferase: 21401276.
  5'-Phosphoribosyl-N-formylglycinamide <=> 2-(Formamido)-N1-(5'-phosphoribosyl)acetamidine. ATP + 5'-Phosphoribosyl-N-formylglycinamide + L-Glutamine + H2O <=> ADP + Orthophosphate + 2-(Formamido)-N1-(5'-phosphoribosyl)acetamidine + L-Glutamate (R04463, EC 6.3.5.3). Catalysed by phosphoribosylformylglycinamidine synthase: 21407873.
  2-(Formamido)-N1-(5'-phosphoribosyl)acetamidine <=> Aminoimidazole ribotide. ATP + 2-(Formamido)-N1-(5'-phosphoribosyl)acetamidine <=> ADP + Orthophosphate + Aminoimidazole ribotide (R04208, EC 6.3.3.1). Catalysed by phosphoribosylformylglycinamidine cyclo-ligase: 112092274, 21388389.
  1-(5-Phospho-D-ribosyl)-5-amino-4-imidazolecarboxylate <=> Aminoimidazole ribotide. 1-(5-Phospho-D-ribosyl)-5-amino-4-imidazolecarboxylate <=> Aminoimidazole ribotide + CO2 (R04209, EC 4.1.1.21). Catalysed by phosphoribosylaminoimidazole carboxylase: 21407287.
  1-(5-Phospho-D-ribosyl)-5-amino-4-imidazolecarboxylate <=> 1-(5'-Phosphoribosyl)-5-amino-4-(N-succinocarboxamide)-imidazole. ATP + 1-(5-Phospho-D-ribosyl)-5-amino-4-imidazolecarboxylate + L-Aspartate <=> ADP + Orthophosphate + 1-(5'-Phosphoribosyl)-5-amino-4-(N-succinocarboxamide)-imidazole (R04591, EC 6.3.2.6). Catalysed by phosphoribosylaminoimidazole-succinocarboxamide synthase: 21408719.
  1-(5'-Phosphoribosyl)-5-amino-4-(N-succinocarboxamide)-imidazole <=> 1-(5'-Phosphoribosyl)-5-amino-4-imidazolecarboxamide. 1-(5'-Phosphoribosyl)-5-amino-4-(N-succinocarboxamide)-imidazole <=> Fumarate + 1-(5'-Phosphoribosyl)-5-amino-4-imidazolecarboxamide (R04559, EC 4.3.2.2). Catalysed by adenylosuccinate lyase: 21395438.
  1-(5'-Phosphoribosyl)-5-amino-4-imidazolecarboxamide <=> 1-(5'-Phosphoribosyl)-5-formamido-4-imidazolecarboxamide. 10-Formyltetrahydrofolate + 1-(5'-Phosphoribosyl)-5-amino-4-imidazolecarboxamide <=> Tetrahydrofolate + 1-(5'-Phosphoribosyl)-5-formamido-4-imidazolecarboxamide (R04560, EC 2.1.2.3). Catalysed by phosphoribosylaminoimidazolecarboxamide formyltransferase / IMP cyclohydrolase: 21398615.
  (2S,3S)-3-Hydroxy-2-methylbutanoyl-CoA <=> 2-Methylbut-2-enoyl-CoA. (2S,3S)-3-Hydroxy-2-methylbutanoyl-CoA <=> 2-Methylbut-2-enoyl-CoA + H2O (R04204, EC 4.2.1.17). Catalysed by enoyl-CoA hydratase: 21392597.
  (-)-Jasmonic acid <=> Methyl jasmonate. S-Adenosyl-L-methionine + (-)-Jasmonic acid <=> S-Adenosyl-L-homocysteine + Methyl jasmonate (R05759, EC 2.1.1.141). Catalysed by jasmonate O-methyltransferase: 21404769, 21404770.
  Divinyl chlorophyllide a <=> Chlorophyllide. Divinyl chlorophyllide a + NADPH + H+ <=> Chlorophyllide + NADP+ (R06272, EC 1.3.1.75). Catalysed by divinyl chlorophyllide a 8-vinyl-reductase: 21391831.
  Chlorophyllide <=> Protochlorophyllide. Chlorophyllide + NADP+ <=> Protochlorophyllide + NADPH + H+ (R03845, EC 1.3.1.33). Catalysed by protochlorophyllide reductase: 21394834, 21408356.
  Protochlorophyllide <=> Divinylprotochlorophyllide. Divinylprotochlorophyllide + NADPH + H+ <=> Protochlorophyllide + NADP+ (R06896, EC 1.3.1.75). Catalysed by divinyl chlorophyllide a 8-vinyl-reductase: 21391831.
  Chlorophyllide <=> Chlorophyll a. Chlorophyll a + H2O <=> Chlorophyllide + Phytol (R05618, EC 3.1.1.14). Catalysed by chlorophyllase: 21385927, 21385928, 21392462.
  Chlorophyll a <=> Pheophytin a. Chlorophyll a + 2 H+ <=> Pheophytin a + Magnesium cation (R08584, EC 4.99.1.10). Catalysed by magnesium dechelatase: 21395814, 21405919.
  Chlorophyllide <=> Chlorophyll a. Chlorophyllide + Phytyl diphosphate <=> Chlorophyll a + Diphosphate (R06284, EC 2.5.1.62). Catalysed by chlorophyll/bacteriochlorophyll a synthase: 21399438.
  Chlorophyllide <=> 7(1)-Hydroxychlorophyllide a. Chlorophyllide + Oxygen + NADPH + H+ <=> 7(1)-Hydroxychlorophyllide a + H2O + NADP+ (R08203, EC 1.14.13.122). Catalysed by chlorophyllide a oxygenase: 21408165.
  7(1)-Hydroxychlorophyllide a <=> Chlorophyllide b. 7(1)-Hydroxychlorophyllide a + Oxygen + NADPH + H+ <=> Chlorophyllide b + 2 H2O + NADP+ (R08204, EC 1.14.13.122). Catalysed by chlorophyllide a oxygenase: 21408165.
  Chlorophyllide b <=> Chlorophyll b. Chlorophyllide b + Phytyl diphosphate <=> Chlorophyll b + Diphosphate (R09067, EC 2.5.1.62). Catalysed by chlorophyll/bacteriochlorophyll a synthase: 21399438.
  Chlorophyll b <=> 7(1)-Hydroxychlorophyll a. 7(1)-Hydroxychlorophyll a + NAD+ <=> Chlorophyll b + NADH + H+ (R09069, EC 1.1.1.294). Catalysed by chlorophyll(ide) b reductase: 21385774, 21403147.
  7(1)-Hydroxychlorophyll a <=> Chlorophyll a. 7(1)-Hydroxychlorophyll a + 2 Reduced ferredoxin + 2 H+ <=> Chlorophyll a + 2 Oxidized ferredoxin + H2O (R09071, EC 1.17.7.2). Catalysed by 7-hydroxymethyl chlorophyll a reductase: 21402826.
  Chlorophyll b <=> 7(1)-Hydroxychlorophyll a. 7(1)-Hydroxychlorophyll a + NADP+ <=> Chlorophyll b + NADPH + H+ (R09070, EC 1.1.1.294). Catalysed by chlorophyll(ide) b reductase: 21385774, 21403147.
  Chlorophyllide b <=> Chlorophyll b. Chlorophyll b + H2O <=> Chlorophyllide b + Phytol (R09068, EC 3.1.1.14). Catalysed by chlorophyllase: 21385927, 21385928, 21392462.
  7(1)-Hydroxychlorophyllide a <=> Chlorophyllide b. 7(1)-Hydroxychlorophyllide a + NAD+ <=> Chlorophyllide b + NADH + H+ (R08914, EC 1.1.1.294). Catalysed by chlorophyll(ide) b reductase: 21385774, 21403147.
  7(1)-Hydroxychlorophyllide a <=> Chlorophyllide b. 7(1)-Hydroxychlorophyllide a + NADP+ <=> Chlorophyllide b + NADPH + H+ (R08915, EC 1.1.1.294). Catalysed by chlorophyll(ide) b reductase: 21385774, 21403147.
  Chlorophyllide <=> Pheophorbide a. Chlorophyllide + 2 H+ <=> Pheophorbide a + Magnesium cation (R09033, EC 4.99.1.10). Catalysed by magnesium dechelatase: 21395814, 21405919.
  Pheophorbide a <=> Red chlorophyll catabolite. Pheophorbide a + 2 Reduced ferredoxin + 2 H+ + Oxygen <=> Red chlorophyll catabolite + 2 Oxidized ferredoxin (R08921, EC 1.14.15.17). Catalysed by pheophorbide a oxygenase: 21395013.
  Bacteriochlorophyllide a <=> Geranylgeranyl bacteriochlorophyllide a. Geranylgeranyl diphosphate + Bacteriochlorophyllide a <=> Geranylgeranyl bacteriochlorophyllide a + Diphosphate (R11514, EC 2.5.1.133). Catalysed by chlorophyll/bacteriochlorophyll a synthase: 21399438.
  Divinyl chlorophyllide a <=> Divinylprotochlorophyllide. Divinyl chlorophyllide a + NADP+ <=> Divinylprotochlorophyllide + NADPH + H+ (R06286, EC 1.3.1.33). Catalysed by protochlorophyllide reductase: 21394834, 21408356.
  (-)-Epiafzelechin <=> Pelargonidin. (-)-Epiafzelechin + 2 NADP+ <=> Pelargonidin + 2 NADPH + H+ (R06541, EC 1.3.1.77). Catalysed by anthocyanidin reductase: 21397956.
  (-)-Epicatechin <=> Cyanidin. (-)-Epicatechin + 2 NADP+ <=> Cyanidin + 2 NADPH + H+ (R06542, EC 1.3.1.77). Catalysed by anthocyanidin reductase: 21397956.
  Cyanidin <=> Leucocyanidin. Cyanidin + Succinate + CO2 + 2 H2O <=> Leucocyanidin + 2-Oxoglutarate + Oxygen + H+ (R05036, EC 1.14.20.4). Catalysed by anthocyanidin synthase: 21405925.
  Leucocyanidin <=> Taxifolin. Leucocyanidin + NADP+ <=> Taxifolin + NADPH + H+ (R03636, EC 1.1.1.219). Catalysed by bifunctional dihydroflavonol 4-reductase/flavanone 4-reductase: 21384592, 21404779.
  Leucocyanidin <=> Taxifolin. Leucocyanidin + 2-Oxoglutarate + Oxygen <=> Taxifolin + Succinate + CO2 + H2O (R05723, EC 1.14.20.4). Catalysed by anthocyanidin synthase: 21405925.
  Leucocyanidin <=> (+)-Catechin. Leucocyanidin + NADPH + H+ <=> (+)-Catechin + NADP+ + H2O (R06532, EC 1.17.1.3). Catalysed by leucoanthocyanidin reductase: 112091008, 21405124.
  Cyanidin <=> Cyanidin 3-O-glucoside. Cyanidin + UDP-glucose <=> Cyanidin 3-O-glucoside + UDP (R06535, EC 2.4.1.115). Catalysed by anthocyanidin 3-O-glucosyltransferase: 21402630.
  (-)-Epigallocatechin <=> Delphinidin. (-)-Epigallocatechin + 2 NADP+ <=> Delphinidin + 2 NADPH + H+ (R06543, EC 1.3.1.77). Catalysed by anthocyanidin reductase: 21397956.
  Delphinidin <=> Leucodelphinidin. Delphinidin + Succinate + CO2 + 2 H2O <=> Leucodelphinidin + 2-Oxoglutarate + Oxygen + H+ (R05037, EC 1.14.20.4). Catalysed by anthocyanidin synthase: 21405925.
  Leucodelphinidin <=> Dihydromyricetin. Leucodelphinidin + NADP+ <=> Dihydromyricetin + NADPH + H+ (R05038, EC 1.1.1.219). Catalysed by bifunctional dihydroflavonol 4-reductase/flavanone 4-reductase: 21384592, 21404779.
  Leucodelphinidin <=> (+)-Gallocatechin. Leucodelphinidin + NADPH + H+ <=> (+)-Gallocatechin + NADP+ + H2O (R06533, EC 1.17.1.3). Catalysed by leucoanthocyanidin reductase: 112091008, 21405124.
  Delphinidin <=> Delphinidin 3-O-glucoside. Delphinidin + UDP-glucose <=> Delphinidin 3-O-glucoside + UDP (R06536, EC 2.4.1.115). Catalysed by anthocyanidin 3-O-glucosyltransferase: 21402630.
  Lathosterol <=> 7-Dehydrocholesterol. Lathosterol + 2 Ferrocytochrome b5 + Oxygen + 2 H+ <=> 7-Dehydrocholesterol + 2 Ferricytochrome b5 + 2 H2O (R07215, EC 1.14.19.20). Catalysed by Delta7-sterol 5-desaturase: 21409683.
  1,7-Dimethylxanthine <=> 1,7-Dimethyluric acid. 1,7-Dimethylxanthine + Oxygen + H2O <=> 1,7-Dimethyluric acid + Hydrogen peroxide (R07977, EC 1.17.3.2). Catalysed by xanthine dehydrogenase/oxidase: 21398385.
  (+)-Borneol <=> (+)-Camphor. (+)-Borneol + NAD+ <=> (+)-Camphor + NADH + H+ (R02944, EC 1.1.1.198). Catalysed by (+)-borneol dehydrogenase: 21391551, 21401820.
  Primary fluorescent chlorophyll catabolite <=> Red chlorophyll catabolite. Primary fluorescent chlorophyll catabolite + 2 Oxidized ferredoxin <=> Red chlorophyll catabolite + 2 Reduced ferredoxin + 2 H+ (R09032, EC 1.3.7.12). Catalysed by red chlorophyll catabolite reductase: 21384210, 21394345, 21394346.
  Long-chain aldehyde <=> Alkane. Long-chain aldehyde <=> Alkane + CO (R09466, EC 4.1.99.5). Catalysed by aldehyde decarbonylase: 21405798, 21406637, 21406640.
  (2E,6E)-Farnesol <=> trans,trans-Farnesyl phosphate. (2E,6E)-Farnesol + CTP <=> trans,trans-Farnesyl phosphate + CDP (R09849, EC 2.7.1.216). Catalysed by farnesol kinase: 21394929.
  (+)-Secoisolariciresinol <=> (-)-Lariciresinol. (+)-Secoisolariciresinol + NADP+ <=> (-)-Lariciresinol + NADPH + H+ (R10228, EC 1.23.1.4). Catalysed by pinoresinol/lariciresinol reductase: 21405631, 21405632, 21405639.
  (-)-Lariciresinol <=> (-)-Pinoresinol. (-)-Lariciresinol + NADP+ <=> (-)-Pinoresinol + NADPH + H+ (R10227, EC 1.23.1.3). Catalysed by pinoresinol/lariciresinol reductase: 21405631, 21405632, 21405639.
  (2E,6E)-Farnesol <=> 2-trans,6-trans-Farnesal. (2E,6E)-Farnesol + NAD+ <=> 2-trans,6-trans-Farnesal + NADH + H+ (R10412, EC 1.1.1.354). Catalysed by NAD+-dependent farnesol dehydrogenase: 21386905.
  Very-long-chain (3R)-3-hydroxyacyl-CoA <=> Very-long-chain 3-oxoacyl-CoA. Very-long-chain (3R)-3-hydroxyacyl-CoA + NADP+ <=> Very-long-chain 3-oxoacyl-CoA + NADPH + H+ (R10826, EC 1.1.1.330). Catalysed by 17beta-estradiol 17-dehydrogenase / very-long-chain 3-oxoacyl-CoA reductase: 21410235, 21410238, 21410239.
  Very-long-chain (3R)-3-hydroxyacyl-CoA <=> Very-long-chain trans-2,3-dehydroacyl-CoA. Very-long-chain (3R)-3-hydroxyacyl-CoA <=> Very-long-chain trans-2,3-dehydroacyl-CoA + H2O (R10827, EC 4.2.1.134). Catalysed by very-long-chain (3R)-3-hydroxyacyl-CoA dehydratase: 21391901, 21394128.
  Very-long-chain trans-2,3-dehydroacyl-CoA <=> Very-long-chain acyl-CoA. Very-long-chain acyl-CoA + NADP+ <=> Very-long-chain trans-2,3-dehydroacyl-CoA + NADPH + H+ (R10828, EC 1.3.1.93). Catalysed by very-long-chain enoyl-CoA reductase: 21394038.
  Bacteriochlorophyll a <=> Geranylgeranyl bacteriochlorophyllide a. Bacteriochlorophyll a + 3 NADP+ <=> Geranylgeranyl bacteriochlorophyllide a + 3 NADPH + 3 H+ (R11226, EC 1.3.1.111). Catalysed by geranylgeranyl diphosphate/geranylgeranyl-bacteriochlorophyllide a reductase: 21399031, 21405360.
  Dihydro-4-coumaroyl-CoA <=> Phloretin. Dihydro-4-coumaroyl-CoA + 3 Malonyl-CoA <=> Phloretin + 4 CoA + 3 CO2 (R12117, EC 2.3.1.74). Catalysed by chalcone synthase: 112091300, 112091303, 112094616, 112094960, 112095010, 21397822, 21400912, 21400913, 21411675, 21411755, 21411756, 21411841, 21412156, 21412237, 21412323, 21412324, 21412648, 21412870, 21412871, 21412872, 21412879, 21412880.
  Phloretin <=> Phlorizin. UDP-glucose + Phloretin <=> UDP + Phlorizin (R12088, EC 2.4.1.357). Catalysed by phlorizin synthase: 21391667, 21391669.
  Links (11R)-Carlactonoic acid and (11R)-Methyl carlactonoate. (11R)-Carlactonoic acid + S-Adenosyl-L-methionine <=> (11R)-Methyl carlactonoate + S-Adenosyl-L-homocysteine (R13561, EC 2.1.1.-). Catalysed by carlactonoate methyltransferase: 21409388.
  UDP-glucose <=> D-Glucose 1-phosphate. UDP-glucose + H2O <=> UMP + D-Glucose 1-phosphate (R00287, EC 3.6.1.9). Catalysed by ectonucleotide pyrophosphatase/phosphodiesterase family member 1/3: 21409889.
  UDP-glucose <=> D-Glucose 1-phosphate. UTP + D-Glucose 1-phosphate <=> Diphosphate + UDP-glucose (R00289, EC 2.7.7.64, 2.7.7.9). Catalysed by UTP--glucose-1-phosphate uridylyltransferase: 21391176; UDP-sugar pyrophosphorylase: 21387354.
  UDP-glucose <=> Amylose. UDP-glucose + Amylose <=> UDP + Amylose (R00292, EC 2.4.1.242). Catalysed by granule-bound starch synthase: 21398473.
  D-Fructose <=> D-Fructose 6-phosphate. ATP + D-Fructose <=> ADP + D-Fructose 6-phosphate (R00760, EC 2.7.1.1, 2.7.1.4). Catalysed by hexokinase: 21390410, 21396697, 21399118, 21408947; fructokinase: 21386355, 21387143, 21387543, 21403654, 21409854.
  UDP-glucose <=> Sucrose 6'-phosphate. UDP-glucose + D-Fructose 6-phosphate <=> UDP + Sucrose 6'-phosphate (R00766, EC 2.4.1.14). Catalysed by sucrose-phosphate synthase: 21388866, 21391872, 21395843.
  Sucrose 6'-phosphate <=> Sucrose. Sucrose 6'-phosphate + H2O <=> Sucrose + Orthophosphate (R00805, EC 3.1.3.24). Catalysed by sucrose-6-phosphatase: 21389873, 21403135.
  Sucrose <=> D-Fructose. Sucrose + H2O <=> D-Fructose + D-Glucose (R00801, EC 3.2.1.20, 3.2.1.26). Catalysed by alpha-glucosidase: 21408604; beta-fructofuranosidase: 21386919, 21388593, 21401980, 21402108; beta-fructofuranosidase: 21386769, 21389419, 21390259, 21392343, 21401285, 21401851.
  Sucrose <=> UDP-glucose. UDP-glucose + D-Fructose <=> UDP + Sucrose (R00806, EC 2.4.1.13). Catalysed by sucrose synthase: 21386815, 21391172, 21394396, 21402491, 21407811.
  UDP-glucose <=> alpha,alpha'-Trehalose 6-phosphate. UDP-glucose + alpha-D-Glucose 6-phosphate <=> UDP + alpha,alpha'-Trehalose 6-phosphate (R02737, EC 2.4.1.15). Catalysed by trehalose 6-phosphate synthase/phosphatase: 21385703, 21388334, 21390193, 21395194, 21398701, 21400504, 21400758, 21404217, 21410413.
  alpha,alpha'-Trehalose 6-phosphate <=> alpha,alpha-Trehalose. alpha,alpha'-Trehalose 6-phosphate + H2O <=> alpha,alpha-Trehalose + Orthophosphate (R02778, EC 3.1.3.12). Catalysed by trehalose 6-phosphate phosphatase: 112091869, 21386920, 21387475, 21400576, 21401982, 21404409; trehalose 6-phosphate synthase/phosphatase: 21385703, 21388334, 21390193, 21395194, 21398701, 21400504, 21400758, 21404217, 21410413.
  Links UDP-glucose and UDP-6-sulfoquinovose. UDP-glucose + Sulfite <=> UDP-6-sulfoquinovose + H2O (R05775, EC 3.13.1.1). Catalysed by UDP-sulfoquinovose synthase: 21402435.
  (S)-3-Methyl-2-oxopentanoic acid + Enzyme N6-(lipoyl)lysine <=> [Dihydrolipoyllysine-residue (2-methylpropanoyl)transferase] S-(2-methylbutanoyl)dihydrolipoyllysine + CO2 (R04225, EC 1.2.4.4). Catalysed by 2-oxoisovalerate dehydrogenase E1 component subunit alpha: 21403577; 2-oxoisovalerate dehydrogenase E1 component subunit beta: 21388555.
  Prephytoene diphosphate <=> all-trans-Phytoene + Diphosphate (R07270, EC 2.5.1.32). Catalysed by 15-cis-phytoene synthase: 21396478, 21396480, 21399732.
  Episterol + 2 Ferrocytochrome b5 + Oxygen + 2 H+ <=> 5,7,24(28)-Ergostatrienol + 2 Ferricytochrome b5 + 2 H2O (R07505). Catalysed by Delta7-sterol 5-desaturase: 21409683.
  Enzyme N6-(dihydrolipoyl)lysine + NAD+ <=> Enzyme N6-(lipoyl)lysine + NADH + H+ (R07618, EC 1.8.1.4). Catalysed by dihydrolipoyl dehydrogenase: 21391122, 21408817.

[Other genes on the map]
  21394558: pyruvate, phosphate dikinase, chloroplastic [K01006; EC 2.7.9.1]
  21384108: pyruvate decarboxylase 2 [K01568; EC 4.1.1.1]
  21384564: pyruvate decarboxylase 2 [K01568; EC 4.1.1.1]
  21389594: pyruvate decarboxylase 1 [K01568; EC 4.1.1.1]
  21395264: pyruvate decarboxylase 1 [K01568; EC 4.1.1.1]
  21405145: N-carbamoylputrescine amidase [K12251; EC 3.5.1.53]
  21408333: PHYB activation tagged suppressor 1 [K15639; EC 1.14.-.-]
  21402425: carlactone C-19 oxidase [K20771; EC 1.14.-.-]
  21391927: gamma-glutamyl peptidase 3 [K22314; EC 3.4.19.16]
  21397902: gamma-glutamyl peptidase 5 [K22314; EC 3.4.19.16]

This pathway is Biosynthesis of secondary metabolites - Morus notabilis.
KEGG pathway mnt01110

[Modules complete in this genome]
  Lysine biosynthesis, DAP aminotransferase pathway, aspartate => lysine (M00527)
  Tocopherol/tocotorienol biosynthesis, homogentisate + phytyl/geranylgeranyl-PP => tocopherol/tocotorienol (M00112)
  Jasmonic acid biosynthesis (M00113)
  Valine/isoleucine biosynthesis, pyruvate => valine / 2-oxobutanoate => isoleucine (M00019)
  Cysteine biosynthesis, serine => cysteine (M00021)
  Shikimate pathway, phosphoenolpyruvate + erythrose-4P => chorismate (M00022)
  Tryptophan biosynthesis, chorismate => tryptophan (M00023)
  Riboflavin biosynthesis, plants and bacteria, GTP => riboflavin/FMN/FAD (M00125)
  Ethylene biosynthesis, methionine => ethylene (M00368)
  C10-C20 isoprenoid biosynthesis, bacteria (M00364)
  C10-C20 isoprenoid biosynthesis, plants (M00366)
  Histidine biosynthesis, PRPP => histidine (M00026)
  Tyrosine biosynthesis, chorismate => arogenate => tyrosine (M00040)
  Flavanone biosynthesis, phenylalanine => naringenin (M00137)
  Flavonoid biosynthesis, naringenin => pelargonidin (M00138)
  Monolignol biosynthesis, phenylalanine/tyrosine => monolignol (M00039)
  Castasterone biosynthesis, plants, campesterol => castasterone (M00371)
  Glyoxylate cycle (M00012)
  Abscisic acid biosynthesis, plants, 9'-cis-neoxanthin/9-cis-violaxanthin => abscisic acid (M00372)
  Ascorbate biosynthesis, plants, fructose-6P => ascorbate (M00114)
  Threonine biosynthesis, aspartate => homoserine => threonine (M00018)
  Heme biosynthesis, plants and bacteria, glutamate => heme (M00121)
  C5 isoprenoid biosynthesis, mevalonate pathway (M00095)
  C5 isoprenoid biosynthesis, non-mevalonate pathway (M00096)
  Lycopene biosynthesis, geranylgeranyl-PP => lycopene (M00097)
  Photorespiration (M00532)
  Leucine biosynthesis, 2-oxoisovalerate => 2-oxoisocaproate (M00432)
  Phenylalanine biosynthesis, chorismate => arogenate => phenylalanine (M00910)
  Gibberellin A12 biosynthesis, plants, GAPP => GA12 (M00927)
  Phytosterol biosynthesis, squalene 2,3-epoxide => campesterol/sitosterol (M00917)
  Phylloquinone biosynthesis, chorismate (+ phytyl-PP) => phylloquinol (M00932)
  Plastoquinone biosynthesis, homogentisate + solanesyl-PP => plastoquinol (M00933)
  Melatonin biosynthesis, plants, tryptophan => serotonin => melatonin (M00936)
  Gibberellin A4/A1 biosynthesis, plants, GA12/GA53 => GA4/GA1 (M00928)
  Lutein biosynthesis, plants, lycopene => lutein (M01040)
  Xanthophyll cycle (M01046)
  Zeaxanthin biosynthesis, lycopene => beta-carotene => zeaxanthin (M01045)
